Vitamin B6 metabolism in Bifidobacterium longum
Subsystem of Bifidobacterium_longum (ChildrenGutMicrobialGEMs), a genome-scale metabolic model of Bifidobacterium longum. It holds 7 reactions.

reaction | equation | compartment | EC | gene rule | PMID
rxn00124: ATP:pyridoxal 5'-phosphotransferase | ATP + Pyridoxal ⇌ ADP + Pyridoxal phosphate | cyrosol | 2.7.1.35 | - | -
rxn01807: ATP:pyridoxal 5'-phosphotransferase | ATP + PM ⇌ ADP + Pyridoxamine phosphate | cyrosol | 2.7.1.35 | - | -
rxn01396: ATP:pyridoxal 5'-phosphotransferase | ATP + Pyridoxol ⇌ ADP + Pyridoxine phosphate | cyrosol | 2.7.1.- | - | -
rxn03446: O-Phospho-4-hydroxy-L-threonine phospho-lyase (adding water) | H2O + 4-(Phosphonooxy)-threonine → H+ + Phosphate + 4-Hydroxy-L-threonine | cyrosol | 4.2.3.1 | - | -
rxn01331: D-erythrose 4-phosphate:NAD+ oxidoreductase | H2O + NAD + D-Erythrose4-phosphate → 2 H+ + NADH + 4-Phosphoerythronate | cyrosol | 1.2.1.72 | - | -
rxn03445: O-Phospho-4-hydroxy-L-threonine:2-oxoglutarate aminotransferase | 2-Oxoglutarate + 4-(Phosphonooxy)-threonine ⇌ L-Glutamate + 2-Oxo-3-hydroxy-4-phosphobutanoate | cyrosol | 2.6.1.52 | - | -
rxn05116 | H+ + 2-Amino-3-oxo-4-phosphonooxybutyrate → CO2 + 3-Amino-2-oxopropyl phosphate | cyrosol | - | unknown gene | -